# Cardiolipin Biosynthesis CL(16:0/18:1(9Z)/20:3(5Z,8Z,11Z)/20:4(5Z,8Z,11Z,14Z)) (SMP0083685, PW084703)

Organism: Caenorhabditis elegans
Category: Metabolite Pathway / Metabolic

## Description
Cardiolipin (CL) is an important component of the inner mitochondrial membrane where it constitutes about 20% of the total lipid composition. It is essential for the optimal function of numerous enzymes that are involved in mitochondrial energy metabolism (Wikipedia). Cardiolipin biosynthesis occurs mainly in the mitochondria, but there also exists an alternative synthesis route for CDP-diacylglycerol that takes place in the endoplasmic reticulum. This second route may supplement this pathway. All membrane-localized enzymes are coloured dark green in the image. First, dihydroxyacetone phosphate (or glycerone phosphate) from glycolysis is used by the cytosolic enzyme glycerol-3-phosphate dehydrogenase [NAD(+)] to synthesize sn-glycerol 3-phosphate. Second, the mitochondrial outer membrane enzyme glycerol-3-phosphate acyltransferase esterifies an acyl-group to the sn-1 position of sn-glycerol 3-phosphate to form 1-acyl-sn-glycerol 3-phosphate (lysophosphatidic acid or LPA). Third, the enzyme 1-acyl-sn-glycerol-3-phosphate acyltransferase converts LPA into phosphatidic acid (PA or 1,2-diacyl-sn-glycerol 3-phosphate) by esterifying an acyl-group to the sn-2 position of the glycerol backbone. PA is then transferred to the inner mitochondrial membrane to continue cardiolipin synthesis. Fourth, magnesium-dependent phosphatidate cytidylyltransferase catalyzes the conversion of PA into CDP-diacylglycerol. Fifth, CDP-diacylglycerol--glycerol-3-phosphate 3-phosphatidyltransferase synthesizes phosphatidylglycerophosphate (PGP). Sixth, phosphatidylglycerophosphatase and protein-tyrosine phosphatase dephosphorylates PGP to form phosphatidylglycerol (PG). Last, cardiolipin synthase catalyzes the synthesis of cardiolipin by transferring a phosphatidyl group from a second CDP-diacylglycerol to PG.

## Reactions
1. NADH + Dihydroxyacetone phosphate + Hydrogen Ion => NAD + Glycerol 3-phosphate; enzyme: Glycerol-3-phosphate dehydrogenase [NAD(+)], cytoplasmic (gpdh-2)
2. Palmityl-CoA + Glycerol 3-phosphate => Coenzyme A + LPA(16:0/0:0); enzyme: Probable glycerol-3-phosphate acyltransferase, mitochondrial (acl-6)
3. Oleoyl-CoA + LPA(16:0/0:0) => Coenzyme A + PA(16:0/18:1(9Z)); enzyme: Putative 1-acyl-sn-glycerol-3-phosphate acyltransferase acl-1 (acl-1)
4. Transport: PA(16:0/18:1(9Z)) [Mitochondrial Outer Membrane] => PA(16:0/18:1(9Z)) [Mitochondrial Inner Membrane]
5. PA(16:0/18:1(9Z)) + Cytidine triphosphate => CDP-DG(16:0/18:1(9Z)) + Pyrophosphate; enzyme: Phosphatidate cytidylyltransferase (cdgs-1); EC 2.7.7.41
6. CDP-DG(16:0/18:1(9Z)) + Glycerol 3-phosphate => Cytidine monophosphate + PGP(16:0/18:1(9Z)); enzyme: CDP-diacylglycerol--glycerol-3-phosphate 3-phosphatidyltransferase (pgs-1); EC 2.7.8.5
7. Water + PGP(16:0/18:1(9Z)) => PG(16:0/18:1(9Z)) + Phosphate; enzyme: Uncharacterized protein (F13D11.3)
8. CDP-DG(20:3(5Z,8Z,11Z)/20:4(5Z,8Z,11Z,14Z)) + PG(16:0/18:1(9Z)) => CL(16:0/18:1(9Z)/20:3(5Z,8Z,11Z)/20:4(5Z,8Z,11Z,14Z)) + Cytidine monophosphate; enzyme: Probable cardiolipin synthase (CMP-forming) (crls-1)

## Linked pathways
Glycolysis via Dihydroxyacetone phosphate

## Proteins
Probable glycerol-3-phosphate dehydrogenase 2 (gpdh-2, P34517); Probable cardiolipin synthase (CMP-forming) (crls-1, O01916); Uncharacterized protein (F13D11.3, Q19388); CDP-diacylglycerol--glycerol-3-phosphate 3-phosphatidyltransferase (pgs-1, Q9BL79); Phosphatidate cytidylyltransferase (cdgs-1, P53439); Putative 1-acyl-sn-glycerol-3-phosphate acyltransferase acl-1 (acl-1, Q93841); Probable glycerol-3-phosphate acyltransferase, mitochondrial (acl-6, Q22949)

## Metabolites
CDP-DG(16:0/18:1(9Z)); CDP-DG(20:3(5Z,8Z,11Z)/20:4(5Z,8Z,11Z,14Z)); CL(16:0/18:1(9Z)/20:3(5Z,8Z,11Z)/20:4(5Z,8Z,11Z,14Z)); Coenzyme A; Cytidine monophosphate; Cytidine triphosphate; Dihydroxyacetone phosphate; Glycerol 3-phosphate; Hydrogen Ion; LPA(16:0/0:0); NAD; NADH; Oleoyl-CoA; PA(16:0/18:1(9Z)); PG(16:0/18:1(9Z)); PGP(16:0/18:1(9Z)); Palmityl-CoA; Phosphate; Pyrophosphate; Water

## References
PMID 22409430, PMID 28978773, PMID 26121959, PMID 7906398, PMID 9851916, PMID 24449268